Nucleotide metabolism - Schaalia turicensis
KEGG pathway stuc01232
Organism: Schaalia turicensis (Prokaryotes > Bacteria > Actinomycetota > Schaalia)
Projected from a reference pathway through KEGG orthologs, so not all of it need apply to this organism.
Class: Pathway map

Deoxyribonucleotide biosynthesis, ADP/GDP/CDP/UDP => dATP/dGTP/dCTP/dUTP (module M00053, complete in this genome):
1. ADP => dADP. dADP + Thioredoxin disulfide + H2O <=> Thioredoxin + ADP (R02017, EC 1.17.4.1). Catalysed by ribonucleoside-diphosphate reductase alpha chain: nrdE (G5S47_00345); ribonucleoside-diphosphate reductase beta chain: nrdF (G5S47_00290).
2. dADP <=> dATP. ATP + dADP <=> ADP + dATP (R01137, EC 2.7.4.6). Catalysed by nucleoside-diphosphate kinase: ndk (G5S47_03150).
3. New starting compound: GDP => dGDP. dGDP + Thioredoxin disulfide + H2O <=> GDP + Thioredoxin (R02019, EC 1.17.4.1). Catalysed by ribonucleoside-diphosphate reductase alpha chain: nrdE; ribonucleoside-diphosphate reductase beta chain: nrdF.
4. dGDP <=> dGTP. ATP + dGDP <=> ADP + dGTP (R01857, EC 2.7.4.6). Catalysed by nucleoside-diphosphate kinase: ndk.
5. New starting compound: CDP => dCDP. dCDP + Thioredoxin disulfide + H2O <=> Thioredoxin + CDP (R02024, EC 1.17.4.1). Catalysed by ribonucleoside-diphosphate reductase alpha chain: nrdE; ribonucleoside-diphosphate reductase beta chain: nrdF.
6. dCDP <=> dCTP. ATP + dCDP <=> ADP + dCTP (R02326, EC 2.7.4.6). Catalysed by nucleoside-diphosphate kinase: ndk.
7. New starting compound: UDP <=> dUDP. dUDP + Thioredoxin disulfide + H2O <=> Thioredoxin + UDP (R02018, EC 1.17.4.1). Catalysed by ribonucleoside-diphosphate reductase alpha chain: nrdE; ribonucleoside-diphosphate reductase beta chain: nrdF.
8. dUDP <=> dUTP. ATP + dUDP <=> ADP + dUTP (R02331, EC 2.7.4.6). Catalysed by nucleoside-diphosphate kinase: ndk.

Guanine ribonucleotide biosynthesis, IMP => GDP,GTP (module M00050, complete in this genome):
1. IMP => Xanthosine 5'-phosphate. IMP + NAD+ + H2O <=> Xanthosine 5'-phosphate + NADH + H+ (R01130, EC 1.1.1.205). Catalysed by IMP dehydrogenase: G5S47_06165, guaB (G5S47_06180).
2. Xanthosine 5'-phosphate => GMP. ATP + Xanthosine 5'-phosphate + Ammonia <=> AMP + Diphosphate + GMP (R01230, EC 6.3.5.2). Catalysed by GMP synthase (glutamine-hydrolysing): G5S47_00495, guaA (G5S47_06615). Alternatively: ATP + Xanthosine 5'-phosphate + L-Glutamine + H2O <=> AMP + Diphosphate + GMP + L-Glutamate (R01231, EC 6.3.5.2). Catalysed by GMP synthase (glutamine-hydrolysing): G5S47_00495, guaA.
3. GMP <=> GDP. ATP + GMP <=> ADP + GDP (R00332, EC 2.7.4.8). Catalysed by guanylate kinase: gmk (G5S47_03630).
4. GDP <=> GTP. ATP + GDP <=> ADP + GTP (R00330, EC 2.7.4.6). Catalysed by nucleoside-diphosphate kinase: ndk.

Pyrimidine ribonucleotide biosynthesis, UMP => UDP/UTP,CDP/CTP (module M00052, complete in this genome):
1. UMP <=> UDP. ATP + UMP <=> ADP + UDP (R00158, EC 2.7.4.22). Catalysed by uridylate kinase: G5S47_04505.
2. UDP <=> UTP. ATP + UDP <=> ADP + UTP (R00156, EC 2.7.4.6). Catalysed by nucleoside-diphosphate kinase: ndk.
3. UTP => CTP. ATP + UTP + Ammonia <=> ADP + Orthophosphate + CTP (R00571, EC 6.3.4.2). Catalysed by CTP synthase: G5S47_03350. Alternatively: ATP + UTP + L-Glutamine + H2O <=> ADP + Orthophosphate + CTP + L-Glutamate (R00573, EC 6.3.4.2). Catalysed by CTP synthase: G5S47_03350.
4. CTP <=> CDP. ATP + CDP <=> ADP + CTP (R00570, EC 2.7.4.6). Catalysed by nucleoside-diphosphate kinase: ndk.

Adenine ribonucleotide biosynthesis, IMP => ADP,ATP (module M00049, complete in this genome):
1. IMP => N6-(1,2-Dicarboxyethyl)-AMP. GTP + IMP + L-Aspartate <=> GDP + Orthophosphate + N6-(1,2-Dicarboxyethyl)-AMP (R01135, EC 6.3.4.4). Catalysed by adenylosuccinate synthase: G5S47_00775.
2. N6-(1,2-Dicarboxyethyl)-AMP => AMP. N6-(1,2-Dicarboxyethyl)-AMP <=> Fumarate + AMP (R01083, EC 4.3.2.2). Catalysed by adenylosuccinate lyase: purB (G5S47_07810).
3. AMP <=> ADP. ATP + AMP <=> 2 ADP (R00127, EC 2.7.4.3). Catalysed by adenylate kinase: G5S47_06355.
4. ADP <=> ATP. ATP + NDP <=> ADP + Nucleoside triphosphate (R00331, EC 2.7.4.6). Catalysed by nucleoside-diphosphate kinase: ndk.

Pyrimidine deoxyribonucleotide biosynthesis, UDP => dTTP (module M00938, partly present):
1. UDP <=> dUDP. Reaction R02018 (nrdE, nrdF), as in step 7 of module M00053.
2. dUDP <=> dUTP. Reaction R02331 (ndk), as in step 8 of module M00053.
3. dUTP => dUMP. Reaction R02100. No gene is listed for this step.
4. dUMP => dTMP. dUMP + 5,10-Methylenetetrahydrofolate <=> Dihydrofolate + dTMP (R02101, EC 2.1.1.45). Catalysed by thymidylate synthase: G5S47_02055.
5. dTMP => dTDP. Reaction R02094. No gene is listed for this step.
6. dTDP <=> dTTP. ATP + dTDP <=> ADP + dTTP (R02093, EC 2.7.4.6). Catalysed by nucleoside-diphosphate kinase: ndk.

Adenine ribonucleotide degradation, AMP => Urate (module M00958, partly present):
1. AMP => IMP. Reaction R00181. No gene is listed for this step.
2. IMP => Inosine. IMP + H2O <=> Inosine + Orthophosphate (R01126, EC 3.1.3.5). Catalysed by 5'-nucleotidase: G5S47_06230; 5'-nucleotidase: G5S47_06930.
3. From the substrate of step 1: AMP => Adenosine. AMP + H2O <=> Adenosine + Orthophosphate (R00183, EC 3.1.3.5). Catalysed by 5'-nucleotidase: G5S47_06230; 5'-nucleotidase: G5S47_06930.
4. Adenosine => Inosine. Adenosine + H2O <=> Inosine + Ammonia (R01560, EC 3.5.4.4). Catalysed by adenosine deaminase: add (G5S47_05070), G5S47_06865; purine-nucleoside/S-methyl-5'-thioadenosine phosphorylase / adenosine deaminase: G5S47_02810.
5. Inosine <=> Hypoxanthine. Inosine + Orthophosphate <=> Hypoxanthine + alpha-D-Ribose 1-phosphate (R01863, EC 2.4.2.1). Catalysed by purine-nucleoside phosphorylase: G5S47_01335; purine-nucleoside/S-methyl-5'-thioadenosine phosphorylase / adenosine deaminase: G5S47_02810.
6. Hypoxanthine => Xanthine. Reaction R01768 or R01769. No gene is listed for this step.
7. Xanthine => Urate. Reaction R02103 or R02107. No gene is listed for this step.

Guanine ribonucleotide degradation, GMP => Urate (module M00959, partly present):
1. GMP => Guanosine. GMP + H2O <=> Guanosine + Orthophosphate (R01227, EC 3.1.3.5). Catalysed by 5'-nucleotidase: G5S47_06230; 5'-nucleotidase: G5S47_06930.
2. Guanosine <=> Guanine. Guanosine + Orthophosphate <=> Guanine + alpha-D-Ribose 1-phosphate (R02147, EC 2.4.2.1). Catalysed by purine-nucleoside phosphorylase: G5S47_01335; purine-nucleoside/S-methyl-5'-thioadenosine phosphorylase / adenosine deaminase: G5S47_02810.
3. Guanine => Xanthine. Reaction R01676. No gene is listed for this step.
4. Xanthine => Urate. Reaction R02103 or R02107. No gene is listed for this step.

Further reactions:
- Adenine <=> AMP. AMP + Diphosphate <=> Adenine + 5-Phospho-alpha-D-ribose 1-diphosphate (R00190, EC 2.4.2.7). Catalysed by adenine phosphoribosyltransferase: G5S47_04135.
- Adenine => Hypoxanthine. Adenine + H2O <=> Hypoxanthine + Ammonia (R01244, EC 3.5.4.2). Catalysed by adenine deaminase: G5S47_04390; adenine deaminase: add (G5S47_04395).
- Hypoxanthine => IMP. IMP + Diphosphate <=> Hypoxanthine + 5-Phospho-alpha-D-ribose 1-diphosphate (R01132, EC 2.4.2.8). Catalysed by hypoxanthine phosphoribosyltransferase: hpt (G5S47_00915).
- dGTP => Deoxyguanosine. dGTP + H2O <=> Deoxyguanosine + Triphosphate (R01856, EC 3.1.5.1). Catalysed by dGTPase: G5S47_02520.
- dGMP => Deoxyguanosine. dGMP + H2O <=> Deoxyguanosine + Orthophosphate (R01968, EC 3.1.3.5). Catalysed by 5'-nucleotidase: G5S47_06230; 5'-nucleotidase: G5S47_06930.
- Deoxyguanosine <=> Guanine. Deoxyguanosine + Orthophosphate <=> Guanine + 2-Deoxy-D-ribose 1-phosphate (R01969, EC 2.4.2.1). Catalysed by purine-nucleoside phosphorylase: G5S47_01335.
- Guanine => GMP. GMP + Diphosphate <=> Guanine + 5-Phospho-alpha-D-ribose 1-diphosphate (R01229, EC 2.4.2.8). Catalysed by hypoxanthine phosphoribosyltransferase: hpt.
- dGMP <=> dGDP. ATP + dGMP <=> ADP + dGDP (R02090, EC 2.7.4.8). Catalysed by guanylate kinase: gmk.
- Uracil => UMP. UMP + Diphosphate <=> Uracil + 5-Phospho-alpha-D-ribose 1-diphosphate (R00966, EC 2.4.2.9). Catalysed by uracil phosphoribosyltransferase: upp (G5S47_00565); pyrimidine operon attenuation protein / uracil phosphoribosyltransferase: pyrR (G5S47_03595).
- UMP => Uridine. UMP + H2O <=> Uridine + Orthophosphate (R00963, EC 3.1.3.5). Catalysed by 5'-nucleotidase: G5S47_06230; 5'-nucleotidase: G5S47_06930.
- CMP => Cytidine. CMP + H2O <=> Cytidine + Orthophosphate (R00511, EC 3.1.3.5). Catalysed by 5'-nucleotidase: G5S47_06230; 5'-nucleotidase: G5S47_06930.
- CMP <=> CDP. ATP + CMP <=> ADP + CDP (R00512, EC 2.7.4.25). Catalysed by CMP/dCMP kinase: cmk (G5S47_03800).
- dUMP => Deoxyuridine. dUMP + H2O <=> Deoxyuridine + Orthophosphate (R02102, EC 3.1.3.5). Catalysed by 5'-nucleotidase: G5S47_06230; 5'-nucleotidase: G5S47_06930.
- dCMP => Deoxycytidine. dCMP + H2O <=> Deoxycytidine + Orthophosphate (R01664, EC 3.1.3.5). Catalysed by 5'-nucleotidase: G5S47_06230; 5'-nucleotidase: G5S47_06930.
- dCMP <=> dCDP. ATP + dCMP <=> ADP + dCDP (R01665, EC 2.7.4.25). Catalysed by CMP/dCMP kinase: cmk.
- dCTP => dUTP. dCTP + H2O <=> dUTP + Ammonia (R02325, EC 3.5.4.13). Catalysed by dCTP deaminase: G5S47_00590.
- dTMP => Thymidine. dTMP + H2O <=> Thymidine + Orthophosphate (R01569, EC 3.1.3.5). Catalysed by 5'-nucleotidase: G5S47_06230; 5'-nucleotidase: G5S47_06930.
- dTTP => dTMP. dTTP + H2O <=> dTMP + Diphosphate (R11323, EC 3.6.1.-). Catalysed by nucleoside triphosphate pyrophosphatase: maf (G5S47_05895).
- Adenosine <=> Adenine. Adenosine + Orthophosphate <=> Adenine + alpha-D-Ribose 1-phosphate (R01561, EC 2.4.2.1). Catalysed by purine-nucleoside phosphorylase: G5S47_01335; purine-nucleoside/S-methyl-5'-thioadenosine phosphorylase / adenosine deaminase: G5S47_02810.
- Xanthine => Xanthosine 5'-phosphate. Xanthosine 5'-phosphate + Diphosphate <=> Xanthine + 5-Phospho-alpha-D-ribose 1-diphosphate (R02142, EC 2.4.2.8). Catalysed by hypoxanthine phosphoribosyltransferase: hpt.
- Xanthosine 5'-phosphate => Xanthosine. Xanthosine 5'-phosphate + H2O <=> Xanthosine + Orthophosphate (R02719, EC 3.1.3.5). Catalysed by 5'-nucleotidase: G5S47_06230; 5'-nucleotidase: G5S47_06930.
- Xanthosine <=> Xanthine. Xanthosine + Orthophosphate <=> Xanthine + alpha-D-Ribose 1-phosphate (R02297, EC 2.4.2.1). Catalysed by purine-nucleoside phosphorylase: G5S47_01335.
- ATP => dATP. ATP + Formate <=> dATP + CO2 + H2O (R11634, EC 1.1.98.6). Catalysed by ribonucleoside-triphosphate reductase (formate): G5S47_07560.
- GTP => dGTP. GTP + Formate <=> dGTP + CO2 + H2O (R11633, EC 1.1.98.6). Catalysed by ribonucleoside-triphosphate reductase (formate): G5S47_07560.
- UTP => UMP. UTP + H2O <=> UMP + Diphosphate (R00662, EC 3.6.1.-). Catalysed by nucleoside triphosphate pyrophosphatase: maf.
- UTP => dUTP. UTP + Formate <=> dUTP + CO2 + H2O (R11635, EC 1.1.98.6). Catalysed by ribonucleoside-triphosphate reductase (formate): G5S47_07560.
- CTP => CMP. CTP + H2O <=> CMP + Diphosphate (R00515, EC 3.6.1.-). Catalysed by nucleoside triphosphate pyrophosphatase: maf.
- CTP => dCTP. CTP + Formate <=> dCTP + CO2 + H2O (R11636, EC 1.1.98.6). Catalysed by ribonucleoside-triphosphate reductase (formate): G5S47_07560.
- XTP => Xanthosine 5'-phosphate. XTP + H2O <=> Xanthosine 5'-phosphate + Diphosphate (R02720, EC 3.6.1.66). Catalysed by XTP/dITP diphosphohydrolase: rdgB (G5S47_01970).
- dIDP <=> dITP. ATP + dIDP <=> ADP + dITP (R03530, EC 2.7.4.6). Catalysed by nucleoside-diphosphate kinase: ndk.
- dITP => 2'-Deoxyinosine 5'-phosphate. dITP + H2O <=> 2'-Deoxyinosine 5'-phosphate + Diphosphate (R03531, EC 3.6.1.66). Catalysed by XTP/dITP diphosphohydrolase: rdgB.
- 2'-Deoxyinosine 5'-phosphate => Deoxyinosine. 2'-Deoxyinosine 5'-phosphate + H2O <=> Deoxyinosine + Orthophosphate (R12958, EC 3.1.3.5). Catalysed by 5'-nucleotidase: G5S47_06230; 5'-nucleotidase: G5S47_06930.
- Deoxyinosine <=> Hypoxanthine. Deoxyinosine + Orthophosphate <=> Hypoxanthine + 2-Deoxy-D-ribose 1-phosphate (R02748, EC 2.4.2.1). Catalysed by purine-nucleoside phosphorylase: G5S47_01335.
- IDP <=> ITP. ATP + IDP <=> ADP + ITP (R00722, EC 2.7.4.6). Catalysed by nucleoside-diphosphate kinase: ndk.
- dAMP <=> dADP. ATP + dAMP <=> ADP + dADP (R01547, EC 2.7.4.3). Catalysed by adenylate kinase: G5S47_06355.
- dAMP => Deoxyadenosine. dAMP + H2O <=> Deoxyadenosine + Orthophosphate (R02088, EC 3.1.3.5). Catalysed by 5'-nucleotidase: G5S47_06230; 5'-nucleotidase: G5S47_06930.
- Deoxyadenosine => Deoxyinosine. Deoxyadenosine + H2O <=> Deoxyinosine + Ammonia (R02556, EC 3.5.4.4). Catalysed by adenosine deaminase: add, G5S47_06865.
- Deoxyadenosine <=> Adenine. Deoxyadenosine + Orthophosphate <=> Adenine + 2-Deoxy-D-ribose 1-phosphate (R02557, EC 2.4.2.1). Catalysed by purine-nucleoside phosphorylase: G5S47_01335.

Modules complete in this genome:
- Adenine ribonucleotide biosynthesis, IMP => ADP,ATP (M00049)
- Guanine ribonucleotide biosynthesis, IMP => GDP,GTP (M00050)
- Pyrimidine ribonucleotide biosynthesis, UMP => UDP/UTP,CDP/CTP (M00052)
- Deoxyribonucleotide biosynthesis, ADP/GDP/CDP/UDP => dATP/dGTP/dCTP/dUTP (M00053)
